KBase model GCF_000008625.1: Porphyrin and chlorophyll metabolism
Organism: Aquifex aeolicus VF5
21 reactions and 12 genes.
The model file names no subsystems; reactions are grouped by the subsystem or pathway that their identifiers have in BiGG, VMH, KEGG or MetaCyc, so a group may be only a fragment of its pathway.

1. Uroporphyrinogen I carboxy-lyase, EC 4.1.1.37
   4 H+ + UroporphyrinogenI <-> 4 CO2 + CoproporphyrinogenI  (cytosol)
   Genes: aq_334

2. 5-aminolevulinate hydro-lyase (adding 5-aminolevulinate and cyclizing; porphobilinogen-forming), EC 4.2.1.24
   2 5-Aminolevulinate -> 2 H2O + H+ + Porphobilinogen  (cytosol)
   Genes: aq_2109

3. porphobilinogen:(4-[2-carboxyethyl]-3-[carboxymethyl]pyrrol-2-yl)methyltransferase (hydrolysing), EC 2.5.1.61, 4.3.1.8
   H2O + 4 Porphobilinogen -> 4 NH3 + Hydroxymethylbilane  (cytosol)
   Genes: aq_263

4. Hydroxymethylbilane hydro-lyase(cyclizing), EC 4.2.1.75
   Hydroxymethylbilane <-> H2O + UroporphyrinogenIII  (cytosol)
   Genes: aq_1771

5. Uroporphyrinogen-III carboxy-lyase, EC 4.1.1.37
   4 H+ + UroporphyrinogenIII <-> 4 CO2 + CoproporphyrinogenIII  (cytosol)
   Genes: aq_334

6. coproporphyrinogen-III:S-adenosyl-L-methionine oxidoreductase(decarboxylating), EC 1.3.98.3, 1.3.99.22
   2 S-Adenosyl-L-methionine + CoproporphyrinogenIII <-> 2 CO2 + 2 L-Methionine + ProtoporphyrinogenIX + 2 5'-Deoxyadenosine  (cytosol)
   Genes: aq_2124

7. Coproporphyrinogen:oxygen oxidoreductase(decarboxylating), EC 1.3.3.3
   O2 + 2 H+ + CoproporphyrinogenIII <-> 2 H2O + 2 CO2 + ProtoporphyrinogenIX  (cytosol)
   Genes: aq_1424

8. Protoporphyrinogen-IX:oxygen oxidoreductase, EC 1.3.3.4
   3 O2 + 2 ProtoporphyrinogenIX <-> 6 H2O + 2 Protoporphyrin  (cytosol)
   Genes: aq_2015

9. protoheme ferro-lyase (protoporphyrin-forming), EC 4.99.1.1
   Protoporphyrin + Fe2+ <-> Heme + 2 H+  (cytosol)
   Genes: aq_948

10. protoheme IX farnesyltransferase, EC 2.5.1.-
   H2O + Heme + Farnesyldiphosphate <-> PPi + H+ + hemeO  (cytosol)
   Genes: aq_154

11. (S)-4-Amino-5-oxopentanoate 4,5-aminomutase, EC 5.4.3.8
   5-Aminolevulinate <-> L-Glutamate1-semialdehyde  (cytosol)
   Genes: aq_816

12. L-glutamate-semialdehyde: NADP+ oxidoreductase(L-glutamyl-tRNA(Glu)-forming), EC 1.2.1.70
   NADPH + H+ + L-Glutamyl-tRNA-Glu <-> NADP + L-Glutamate1-semialdehyde + tRNA-Glu  (cytosol)
   Genes: aq_1279

13. L-Glutamate:tRNA(Glu) ligase (AMP-forming), EC 6.1.1.17, 6.1.1.24
   ATP + L-Glutamate + tRNA-Glu -> PPi + AMP + H+ + L-Glutamyl-tRNA-Glu  (cytosol)
   Genes: aq_1221

14. Nicotinate-nucleotide:dimethylbenzimidazole phospho-D-ribosyltransferase, EC 2.4.2.21
   Nicotinate ribonucleotide + Dimethylbenzimidazole -> H+ + Niacin + alpha-Ribazole 5'-phosphate  (cytosol)

15. alpha-ribazole 5-phosphate phosphatase, EC 3.1.3.73
   H2O + alpha-Ribazole 5'-phosphate -> Phosphate + alpha-Ribazole  (cytosol)

16. Adenosylcobalamin 5'-phosphate synthase, EC 2.7.8.26
   alpha-Ribazole + Adenosylcobinamide-GDP -> H+ + GMP + Calomide  (cytosol)

17. S-Adenosyl-L-methionine:uroporphyrin-III C-methyltransferase, EC 1.3.1.76
   NAD + Precorrin 2 -> NADH + 2 H+ + Sirohydrochlorin  (cytosol)

18. S-Adenosyl-L-methionine:uroporphyrin-III C-methyltransferase, EC 4.99.1.4
   Sirohydrochlorin + Fe2+ -> 2 H+ + Siroheme  (cytosol)

19. ATP:cobinamide Cobeta-adenosyltransferase, EC 2.5.1.17
   ATP + H+ + Cobinamide -> Triphosphate + Adenosyl cobinamide  (cytosol)

20. Adenosyl cobinamide kinase, EC 2.7.1.156
   ATP + Adenosyl cobinamide -> ADP + H+ + Adenosyl cobinamide phosphate  (cytosol)

21. Adenosyl cobinamide phosphate guanyltransferase, EC 2.7.7.62
   GTP + Adenosyl cobinamide phosphate -> PPi + H+ + Adenosylcobinamide-GDP  (cytosol)

Genes: aq_334, aq_263, aq_1771, aq_1221, aq_2109, aq_816, aq_2124, aq_154, aq_1424, aq_2015, aq_1279, aq_948